2775506928_genes (wtscott31/megasphaera-mjr8396c-gem): chlorosalicylate degradation
Organism: Megasphaera sp. MJR8396C
3 reactions and 2 genes.

- H+ + NADH + Maleylacetate => NAD + 3-Oxoadipate in the cytosol. 3-oxoadipate:NAD+ oxidoreductase (EC 1.3.1.32), encoded by 2776383028 or 2776383276. KEGG R02988; MetaNetX MNXR107871.
- H+ + NADPH + Maleylacetate => NADP + 3-Oxoadipate in the cytosol. 3-oxoadipate:NADP+ oxidoreductase (EC 1.3.1.32), encoded by 2776383028 or 2776383276. KEGG R02989; MetaNetX MNXR107872.
- H+ + NADH + 5-Methylmaleylacetate => NAD + 2-Methyl-3-oxoadipate in the cytosol. maleylacetate reductase (EC 1.3.1.32), encoded by 2776383028 or 2776383276.